A KEGG organism pathway
Organism: Vibrio cholerae O1 O395 (Prokaryotes > Bacteria > other Gammaproteobacteria > Vibrio) (part 5 of 8)
Derived from the reference map by orthology, which does not show that the pathway is active here.

Reaction sequence 70 (genes listed for only part of it)
4. 4-(Cytidine 5'-diphospho)-2-C-methyl-D-erythritol <=> 2-Phospho-4-(cytidine 5'-diphospho)-2-C-methyl-D-erythritol. 4-(Cytidine 5'-diphospho)-2-C-methyl-D-erythritol + ATP <=> 2-Phospho-4-(cytidine 5'-diphospho)-2-C-methyl-D-erythritol + ADP (R05634, EC 2.7.1.148). Catalysed by 4-diphosphocytidyl-2-C-methyl-D-erythritol kinase: VC0395_A1759.
5. 2-Phospho-4-(cytidine 5'-diphospho)-2-C-methyl-D-erythritol <=> 2-C-Methyl-D-erythritol 2,4-cyclodiphosphate. 2-Phospho-4-(cytidine 5'-diphospho)-2-C-methyl-D-erythritol <=> 2-C-Methyl-D-erythritol 2,4-cyclodiphosphate + CMP (R05637, EC 4.6.1.12). Catalysed by 2-C-methyl-D-erythritol 2,4-cyclodiphosphate synthase: ispF (VC0395_A0057).
6. 2-C-Methyl-D-erythritol 2,4-cyclodiphosphate <=> 1-Hydroxy-2-methyl-2-butenyl 4-diphosphate. 2-C-Methyl-D-erythritol 2,4-cyclodiphosphate + 2 Reduced ferredoxin <=> 1-Hydroxy-2-methyl-2-butenyl 4-diphosphate + H2O + 2 Oxidized ferredoxin (R08689, EC 1.17.7.1). Catalysed by (E)-4-hydroxy-3-methylbut-2-enyl-diphosphate synthase: gcpE (VC0395_A0288). Alternatively: 1-Hydroxy-2-methyl-2-butenyl 4-diphosphate + H2O + Oxidized flavodoxin <=> 2-C-Methyl-D-erythritol 2,4-cyclodiphosphate + Reduced flavodoxin (R10859, EC 1.17.7.3). Catalysed by (E)-4-hydroxy-3-methylbut-2-enyl-diphosphate synthase: gcpE.
7. 1-Hydroxy-2-methyl-2-butenyl 4-diphosphate <=> Isopentenyl diphosphate. 1-Hydroxy-2-methyl-2-butenyl 4-diphosphate + 2 Reduced ferredoxin + 2 H+ <=> Isopentenyl diphosphate + 2 Oxidized ferredoxin + H2O (R05884, EC 1.17.7.4). Catalysed by 4-hydroxy-3-methylbut-2-en-1-yl diphosphate reductase: ispH (VC0395_A0217).
8. Isopentenyl diphosphate <=> Dimethylallyl diphosphate. Reaction R01123. No gene is listed for this step.

Reaction sequence 71 (genes listed for only part of it)
1. Malonyl-[acyl-carrier protein] <=> Malonyl-[acp] methyl ester. S-Adenosyl-L-methionine + Malonyl-[acyl-carrier protein] <=> S-Adenosyl-L-homocysteine + Malonyl-[acp] methyl ester (R09543, EC 2.1.1.197). Catalysed by malonyl-CoA O-methyltransferase: bioC (VC0395_A0632).
2. Malonyl-[acp] methyl ester <=> 3-Ketoglutaryl-[acp] methyl ester. Malonyl-[acp] methyl ester + Malonyl-[acyl-carrier protein] <=> 3-Ketoglutaryl-[acp] methyl ester + CO2 + Acyl-carrier protein (R10115, EC 2.3.1.179, 2.3.1.41). Catalysed by 3-oxoacyl-[acyl-carrier-protein] synthase I: fabB; 3-oxoacyl-[acyl-carrier-protein] synthase II: fabF.
3. 3-Ketoglutaryl-[acp] methyl ester <=> 3-Hydroxyglutaryl-[acp] methyl ester. 3-Ketoglutaryl-[acp] methyl ester + NADPH + H+ <=> 3-Hydroxyglutaryl-[acp] methyl ester + NADP+ (R10116, EC 1.1.1.100). Catalysed by 3-oxoacyl-[acyl-carrier protein] reductase: fabG.
4. 3-Hydroxyglutaryl-[acp] methyl ester <=> Enoylglutaryl-[acp] methyl ester. 3-Hydroxyglutaryl-[acp] methyl ester <=> Enoylglutaryl-[acp] methyl ester + H2O (R10117, EC 4.2.1.59). Catalysed by 3-hydroxyacyl-[acyl-carrier-protein] dehydratase: fabZ.
5. Enoylglutaryl-[acp] methyl ester <=> Glutaryl-[acp] methyl ester. Reaction R10118. No gene is listed for this step.
6. Glutaryl-[acp] methyl ester <=> 3-Ketopimeloyl-[acp] methyl ester. Glutaryl-[acp] methyl ester + Malonyl-[acyl-carrier protein] <=> 3-Ketopimeloyl-[acp] methyl ester + CO2 + Acyl-carrier protein (R10119, EC 2.3.1.179, 2.3.1.41). Catalysed by 3-oxoacyl-[acyl-carrier-protein] synthase I: fabB; 3-oxoacyl-[acyl-carrier-protein] synthase II: fabF.
7. 3-Ketopimeloyl-[acp] methyl ester <=> 3-Hydroxypimeloyl-[acp] methyl ester. 3-Ketopimeloyl-[acp] methyl ester + NADPH + H+ <=> 3-Hydroxypimeloyl-[acp] methyl ester + NADP+ (R10120, EC 1.1.1.100). Catalysed by 3-oxoacyl-[acyl-carrier protein] reductase: fabG.
8. 3-Hydroxypimeloyl-[acp] methyl ester <=> Enoylpimeloyl-[acp] methyl ester. 3-Hydroxypimeloyl-[acp] methyl ester <=> Enoylpimeloyl-[acp] methyl ester + H2O (R10121, EC 4.2.1.59). Catalysed by 3-hydroxyacyl-[acyl-carrier-protein] dehydratase: fabZ.
9. Enoylpimeloyl-[acp] methyl ester <=> Pimeloyl-[acyl-carrier protein] methyl ester. Reaction R10122. No gene is listed for this step.
10. Pimeloyl-[acyl-carrier protein] methyl ester <=> Pimeloyl-[acyl-carrier protein]. Pimeloyl-[acyl-carrier protein] methyl ester + H2O <=> Pimeloyl-[acyl-carrier protein] + Methanol (R09725, EC 3.1.1.85). Catalysed by pimeloyl-[acyl-carrier protein] methyl ester esterase: bioH (VC0395_A2290).

Reaction sequence 72 (genes listed for only part of it)
1. Glycine <=> L-Serine. Reaction R00945 (glyA-2, glyA-1), as in step 1 of reaction sequence 42.
2. L-Serine <=> Hydroxypyruvate. L-Serine + Glyoxylate <=> Hydroxypyruvate + Glycine (R00588, EC 2.6.1.45). Catalysed by alanine-glyoxylate transaminase / serine-glyoxylate transaminase / serine-pyruvate transaminase: VC0395_A2810.
3. Hydroxypyruvate <=> D-Glycerate. D-Glycerate + NAD+ <=> Hydroxypyruvate + NADH + H+ (R01388, EC 1.1.1.29). Catalysed by glycerate dehydrogenase: VC0395_A2086.
4. D-Glycerate <=> 2-Phospho-D-glycerate. D-Glycerate + ATP <=> 2-Phospho-D-glycerate + ADP (R08572, EC 2.7.1.165). Catalysed by glycerate 2-kinase: VC0395_0334.
5. 2-Phospho-D-glycerate <=> Phosphoenolpyruvate. Reaction R00658 (eno), as in step 2 of reaction sequence 17.
6. Phosphoenolpyruvate <=> Oxaloacetate. Reaction R00345 (ppc), as in step 3 of reaction sequence 67.
7. Oxaloacetate <=> (S)-Malate. Reaction R00342 (mdh), as in step 10 of reaction sequence 5.
8. (S)-Malate <=> L-Malyl-CoA. Reaction R01256. No gene is listed for this step.
9. L-Malyl-CoA <=> Glyoxylate. Reaction R00473. No gene is listed for this step.
10. Glyoxylate <=> Glycine. Reaction R00588 (VC0395_A2810), as in step 2 of reaction sequence 72.

Reaction sequence 73 (genes listed for only part of it)
1. D-Ribulose 1,5-bisphosphate <=> 2-Phosphoglycolate + 3-Phospho-D-glycerate. Reaction R03140. No gene is listed for this step.
2. 2-Phosphoglycolate <=> Glycolate. 2-Phosphoglycolate + H2O <=> Glycolate + Orthophosphate (R01334, EC 3.1.3.18). Catalysed by phosphoglycolate phosphatase: gph (VC0395_A2201).
3. Glycolate + Oxygen <=> Glyoxylate + Hydrogen peroxide. Reaction R00475. No gene is listed for this step.
4. Hydrogen peroxide => Oxygen. 2 Hydrogen peroxide <=> Oxygen + 2 H2O (R00009, EC 1.11.1.6). Catalysed by catalase: katB (VC0395_A1188).
5. From the product of step 3: Glyoxylate + L-Glutamate <=> 2-Oxoglutarate + Glycine. Glycine + 2-Oxoglutarate <=> Glyoxylate + L-Glutamate (R00372, EC 2.6.1.44). Catalysed by alanine-glyoxylate transaminase / serine-glyoxylate transaminase / serine-pyruvate transaminase: VC0395_A2810.
* Alternative to step 5: Glyoxylate <=> Glycine. L-Alanine + Glyoxylate <=> Pyruvate + Glycine (R00369, EC 2.6.1.44). Catalysed by alanine-glyoxylate transaminase / serine-glyoxylate transaminase / serine-pyruvate transaminase: VC0395_A2810.
6. Glycine <=> L-Serine. Reaction R00945 (glyA-2, glyA-1), as in step 1 of reaction sequence 42.
7. L-Serine + Glyoxylate <=> Hydroxypyruvate + Glycine. Reaction R00588 (VC0395_A2810), as in step 2 of reaction sequence 72.
8. Hydroxypyruvate <=> D-Glycerate. Reaction R01388 (VC0395_A2086), as in step 3 of reaction sequence 72.
9. D-Glycerate <=> 3-Phospho-D-glycerate. Reaction R01514. No gene is listed for this step.
10. From the product of step 7: Glycine <=> Ammonia. Reaction R01221 (gcvP, lpdA, VC0395_A2215, gcvT, gcvH), as in step 4 of reaction sequence 46.

Reaction sequence 74 (genes listed for only part of it)
1. L-Glutamyl-tRNA(Glu) <=> (S)-4-Amino-5-oxopentanoate. Reaction R04109 (hemA), as in step 2 of reaction sequence 7.
2. (S)-4-Amino-5-oxopentanoate <=> 5-Aminolevulinate. Reaction R02272 (hemL), as in step 3 of reaction sequence 7.
3. 5-Aminolevulinate <=> Porphobilinogen. Reaction R00036 (hemB), as in step 4 of reaction sequence 7.
4. Porphobilinogen <=> Hydroxymethylbilane. Reaction R00084 (hemC), as in step 5 of reaction sequence 7.
5. Hydroxymethylbilane <=> Uroporphyrinogen III. Reaction R03165 (hemD), as in step 6 of reaction sequence 7.
6. Uroporphyrinogen III <=> Precorrin 2. 2 S-Adenosyl-L-methionine + Uroporphyrinogen III <=> 2 S-Adenosyl-L-homocysteine + Precorrin 2 (R03194, EC 2.1.1.107). Catalysed by uroporphyrin-III C-methyltransferase: cysG (VC0395_A2138); uroporphyrin-III C-methyltransferase: VC0395_A2400.
7. Precorrin 2 <=> Sirohydrochlorin. Precorrin 2 + NAD+ <=> Sirohydrochlorin + NADH + H+ (R03947, EC 1.3.1.76). Catalysed by precorrin-2 dehydrogenase: VC0395_A0976.
8. Sirohydrochlorin <=> Siroheme. Reaction R02864. No gene is listed for this step.

Reaction sequence 75
1. L-Valine <=> 3-Methyl-2-oxobutanoic acid. Reaction R01214 (ilvE), as in step 5 of reaction sequence 6.
2. 3-Methyl-2-oxobutanoic acid <=> 2-Dehydropantoate. 5,10-Methylenetetrahydrofolate + 3-Methyl-2-oxobutanoic acid + H2O <=> Tetrahydrofolate + 2-Dehydropantoate (R01226, EC 2.1.2.11). Catalysed by 3-methyl-2-oxobutanoate hydroxymethyltransferase: panB (VC0395_A0123).
3. 2-Dehydropantoate <=> (R)-Pantoate. (R)-Pantoate + NADP+ <=> 2-Dehydropantoate + NADPH + H+ (R02472, EC 1.1.1.169). Catalysed by 2-dehydropantoate 2-reductase: panE (VC0395_A1894).
4. New starting compound: L-Aspartate <=> beta-Alanine. L-Aspartate <=> beta-Alanine + CO2 (R00489, EC 4.1.1.11, 4.1.1.15). Catalysed by glutamate decarboxylase: VC0395_A0719.
5. (R)-Pantoate + beta-Alanine <=> Pantothenate. ATP + (R)-Pantoate + beta-Alanine <=> AMP + Diphosphate + Pantothenate (R02473, EC 6.3.2.1). Catalysed by pantoate--beta-alanine ligase: panC (VC0395_A0122).

Reaction sequence 76 (genes listed for only part of it)
1. UDP <=> dUDP. Reaction R02018 (nrdA, nrdB), as in step 7 of reaction sequence 16.
2. dUDP <=> dUTP. Reaction R02331 (ndk), as in step 8 of reaction sequence 16.
3. dUTP <=> dUMP. Reaction R02100. No gene is listed for this step.
4. dUMP <=> dTMP. dUMP + 5,10-Methylenetetrahydrofolate <=> Dihydrofolate + dTMP (R02101, EC 2.1.1.45). Catalysed by thymidylate synthase: thyA (VC0395_A0207).
5. dTMP <=> dTDP. ATP + dTMP <=> ADP + dTDP (R02094, EC 2.7.4.9). Catalysed by dTMP kinase: tmk (VC0395_A1602).
6. dTDP <=> dTTP. ATP + dTDP <=> ADP + dTTP (R02093, EC 2.7.4.6). Catalysed by nucleoside-diphosphate kinase: ndk.

Reaction sequence 77 (genes listed for only part of it)
1. AMP <=> IMP. Reaction R00181. No gene is listed for this step.
2. IMP <=> Inosine. IMP + H2O <=> Inosine + Orthophosphate (R01126, EC 3.1.3.5). Catalysed by 5'-nucleotidase: VC0395_0478; 5'/3'-nucleotidase: surE (VC0395_A0059); 5'-nucleotidase / UDP-sugar diphosphatase: ushA (VC0395_A1751).
3. From the substrate of step 1: AMP <=> Adenosine. AMP + H2O <=> Adenosine + Orthophosphate (R00183, EC 3.1.3.5). Catalysed by 5'-nucleotidase: VC0395_0478; 5'/3'-nucleotidase: surE; 5'-nucleotidase / UDP-sugar diphosphatase: ushA.
4. Adenosine <=> Inosine. Adenosine + H2O <=> Inosine + Ammonia (R01560, EC 3.5.4.4). Catalysed by adenosine deaminase: add (VC0395_A2323); purine-nucleoside/S-methyl-5'-thioadenosine phosphorylase / adenosine deaminase: VC0395_A0239.
5. Inosine <=> Hypoxanthine. Inosine + Orthophosphate <=> Hypoxanthine + alpha-D-Ribose 1-phosphate (R01863, EC 2.4.2.1). Catalysed by purine-nucleoside phosphorylase: deoD-2 (VC0395_0083), deoD-1 (VC0395_A1926); purine-nucleoside/S-methyl-5'-thioadenosine phosphorylase / adenosine deaminase: VC0395_A0239; purine/pyrimidine-nucleoside phosphorylase: VC0395_0270.
6. Hypoxanthine <=> Xanthine. Reaction R01768 or R01769. No gene is listed for this step.
7. Xanthine <=> Urate. Reaction R02103 or R02107. No gene is listed for this step.

Reaction sequence 78 (genes listed for only part of it)
1. Pyruvate <=> (R)-2-Methylmalate. Reaction R07399. No gene is listed for this step.
2. (R)-2-Methylmalate <=> 2-Methylmaleate. (R)-2-Methylmalate <=> 2-Methylmaleate + H2O (R03896, EC 4.2.1.35). Catalysed by 3-isopropylmalate/(R)-2-methylmalate dehydratase large subunit: leuC; 3-isopropylmalate/(R)-2-methylmalate dehydratase small subunit: leuD.
3. 2-Methylmaleate <=> D-erythro-3-Methylmalate. 2-Methylmaleate + H2O <=> D-erythro-3-Methylmalate (R03898, EC 4.2.1.35). Catalysed by 3-isopropylmalate/(R)-2-methylmalate dehydratase large subunit: leuC; 3-isopropylmalate/(R)-2-methylmalate dehydratase small subunit: leuD.
4. D-erythro-3-Methylmalate <=> 2-Oxobutanoate. 2-Oxobutanoate + CO2 + NADH + H+ <=> D-erythro-3-Methylmalate + NAD+ (R00994, EC 1.1.1.85). Catalysed by 3-isopropylmalate dehydrogenase: leuB.

Reaction sequence 79 (genes listed for only part of it)
1. L-Methionine <=> S-Adenosyl-L-methionine. Orthophosphate + Diphosphate + S-Adenosyl-L-methionine <=> ATP + L-Methionine + H2O (R00177, EC 2.5.1.6). Catalysed by S-adenosylmethionine synthetase: metK (VC0395_A0024).
2. S-Adenosyl-L-methionine <=> S-Adenosyl-L-homocysteine. Reaction R10404. No gene is listed for this step.
3. S-Adenosyl-L-homocysteine <=> S-Ribosyl-L-homocysteine. S-Adenosyl-L-homocysteine + H2O <=> S-Ribosyl-L-homocysteine + Adenine (R00194, EC 3.2.2.9). Catalysed by adenosylhomocysteine nucleosidase: pfs (VC0395_A1957).
4. S-Ribosyl-L-homocysteine <=> L-Homocysteine. S-Ribosyl-L-homocysteine <=> (S)-4,5-Dihydroxypentane-2,3-dione + L-Homocysteine (R01291, EC 4.4.1.21). Catalysed by S-ribosylhomocysteine lyase: luxS (VC0395_A0091).
5. L-Homocysteine <=> L-Cystathionine. Reaction R10305. No gene is listed for this step.
6. L-Cystathionine <=> L-Cysteine. Reaction R01001. No gene is listed for this step.

Reaction sequence 80 (genes listed for only part of it)
1. L-Arginine <=> N2-Succinyl-L-arginine. Succinyl-CoA + L-Arginine <=> CoA + N2-Succinyl-L-arginine (R00832, EC 2.3.1.109). Catalysed by arginine N-succinyltransferase: VC0395_A2194.
2. N2-Succinyl-L-arginine <=> N2-Succinyl-L-ornithine. Reaction R04189. No gene is listed for this step.
3. N2-Succinyl-L-ornithine <=> N-Succinyl-L-glutamate 5-semialdehyde. Reaction R04217. No gene is listed for this step.
4. N-Succinyl-L-glutamate 5-semialdehyde <=> N-Succinyl-L-glutamate. N-Succinyl-L-glutamate 5-semialdehyde + NAD+ + H2O <=> N-Succinyl-L-glutamate + NADH + H+ (R05049, EC 1.2.1.71). Catalysed by succinylglutamic semialdehyde dehydrogenase: aruD (VC0395_A2193).
5. N-Succinyl-L-glutamate <=> L-Glutamate. N-Succinyl-L-glutamate + H2O <=> L-Glutamate + Succinate (R00411, EC 3.5.1.96). Catalysed by succinylglutamate desuccinylase: astE (VC0395_A0863).

Reaction sequence 81 (genes listed for only part of it)
1. 5-(2-Hydroxyethyl)-4-methylthiazole <=> 4-Methyl-5-(2-phosphooxyethyl)thiazole. Reaction R04448. No gene is listed for this step.
2. New starting compound: 4-Amino-5-hydroxymethyl-2-methylpyrimidine <=> 4-Amino-2-methyl-5-(phosphooxymethyl)pyrimidine. ATP + 4-Amino-5-hydroxymethyl-2-methylpyrimidine <=> ADP + 4-Amino-2-methyl-5-(phosphooxymethyl)pyrimidine (R03471, EC 2.7.1.49). Catalysed by hydroxymethylpyrimidine/phosphomethylpyrimidine kinase: thiD.
3. 4-Amino-2-methyl-5-(phosphooxymethyl)pyrimidine <=> 4-Amino-5-hydroxymethyl-2-methylpyrimidine diphosphate. Reaction R04509 (thiD), as in step 7 of reaction sequence 69.
4. 4-Amino-5-hydroxymethyl-2-methylpyrimidine diphosphate + 4-Methyl-5-(2-phosphooxyethyl)thiazole <=> Thiamin monophosphate. 4-Amino-5-hydroxymethyl-2-methylpyrimidine diphosphate + 4-Methyl-5-(2-phosphooxyethyl)thiazole <=> Diphosphate + Thiamin monophosphate (R03223, EC 2.5.1.3). Catalysed by thiamine-phosphate pyrophosphorylase: thiE.

Reaction sequence 82 (genes listed for only part of it)
1. Dimethylallyl diphosphate + Isopentenyl diphosphate <=> Geranyl diphosphate. Dimethylallyl diphosphate + Isopentenyl diphosphate <=> Diphosphate + Geranyl diphosphate (R01658, EC 2.5.1.1). Catalysed by farnesyl diphosphate synthase: ispA (VC0395_A0413).
2. Geranyl diphosphate + Isopentenyl diphosphate <=> trans,trans-Farnesyl diphosphate. Geranyl diphosphate + Isopentenyl diphosphate <=> Diphosphate + trans,trans-Farnesyl diphosphate (R02003, EC 2.5.1.10). Catalysed by farnesyl diphosphate synthase: ispA.
3. trans,trans-Farnesyl diphosphate + Isopentenyl diphosphate <=> Geranylgeranyl diphosphate. Reaction R02061. No gene is listed for this step.

Reaction sequence 83 (genes listed for only part of it)
1. L-Arginine <=> Agmatine. L-Arginine <=> Agmatine + CO2 (R00566, EC 4.1.1.19). Catalysed by arginine decarboxylase: speA (VC0395_0419).
2. Agmatine <=> Putrescine. Agmatine + H2O <=> Putrescine + Urea (R01157, EC 3.5.3.11). Catalysed by agmatinase: speB (VC0395_0420).
3. New starting compound: S-Adenosyl-L-methionine <=> S-Adenosylmethioninamine. Reaction R00178. No gene is listed for this step.
4. S-Adenosylmethioninamine + Putrescine <=> Spermidine. Reaction R01920. No gene is listed for this step.

Reaction sequence 84 (genes listed for only part of it)
1. Triacylglycerol <=> 1,2-Diacyl-sn-glycerol. Triacylglycerol + H2O <=> 1,2-Diacyl-sn-glycerol + Fatty acid (R02250, EC 3.1.1.3). Catalysed by triacylglycerol lipase: hlyC (VC0395_1006).
2. 1,2-Diacyl-sn-glycerol <=> 1-Acylglycerol. 1,2-Diacyl-sn-glycerol + H2O <=> 1-Acylglycerol + Fatty acid (R02687, EC 3.1.1.3). Catalysed by triacylglycerol lipase: hlyC.
3. 1-Acylglycerol <=> Glycerol. Reaction R01351. No gene is listed for this step.

Reaction sequence 85 (genes listed for only part of it)
1. Nitrate <=> Nitrite. Nitrite + Acceptor + H2O <=> Nitrate + Reduced acceptor (R00798, EC 1.7.99.-). Catalysed by nitrate reductase (cytochrome): napA (VC0395_0617); nitrate reductase (cytochrome), electron transfer subunit: napB (VC0395_0618). Alternatively: 2 Ferrocytochrome + Nitrate <=> 2 Ferricytochrome + Nitrite + H2O (R03071, EC 1.9.6.1). Catalysed by nitrate reductase (cytochrome): napA.
2. Nitrite <=> Ammonia. Reaction R00787 or R05712. No gene is listed for this step.

Reaction sequence 86 (genes listed for only part of it)
1. GMP <=> Guanosine. GMP + H2O <=> Guanosine + Orthophosphate (R01227, EC 3.1.3.5). Catalysed by 5'-nucleotidase: VC0395_0478; 5'/3'-nucleotidase: surE; 5'-nucleotidase / UDP-sugar diphosphatase: ushA.
2. Guanosine <=> Guanine. Guanosine + Orthophosphate <=> Guanine + alpha-D-Ribose 1-phosphate (R02147, EC 2.4.2.1). Catalysed by purine-nucleoside phosphorylase: deoD-2, deoD-1; purine-nucleoside/S-methyl-5'-thioadenosine phosphorylase / adenosine deaminase: VC0395_A0239; purine/pyrimidine-nucleoside phosphorylase: VC0395_0270.
3. Guanine <=> Xanthine. Reaction R01676. No gene is listed for this step.
4. Xanthine <=> Urate. Reaction R02103 or R02107. No gene is listed for this step.

Reaction sequence 87 (genes listed for only part of it)
1. Sedoheptulose 7-phosphate <=> D-glycero-alpha-D-manno-Heptose 7-phosphate (R09769, EC 5.3.1.28). Catalysed by D-sedoheptulose 7-phosphate isomerase: lpcA.
2. D-glycero-alpha-D-manno-Heptose 7-phosphate <=> D-glycero-alpha-D-manno-Heptose 1,7-bisphosphate. Reaction R09770. No gene is listed for this step.
3. D-glycero-alpha-D-manno-Heptose 1,7-bisphosphate <=> D-glycero-alpha-D-manno-Heptose 1-phosphate. D-glycero-alpha-D-manno-Heptose 1,7-bisphosphate + H2O <=> D-glycero-alpha-D-manno-Heptose 1-phosphate + Orthophosphate (R09771, EC 3.1.3.83). Catalysed by D-glycero-D-manno-heptose 1,7-bisphosphate phosphatase: VC0395_A0430.
4. D-glycero-alpha-D-manno-Heptose 1-phosphate <=> GDP-D-glycero-alpha-D-manno-heptose. Reaction R09772. No gene is listed for this step.

Further reactions
* 3-Hydroxypropionyl-CoA <=> Propenoyl-CoA. 3-Hydroxypropionyl-CoA <=> Propenoyl-CoA + H2O (R03045, EC 4.2.1.17). Catalysed by 3-hydroxyacyl-CoA dehydrogenase / enoyl-CoA hydratase / 3-hydroxybutyryl-CoA epimerase: yfcX; 3-hydroxyacyl-CoA dehydrogenase / enoyl-CoA hydratase / 3-hydroxybutyryl-CoA epimerase / enoyl-CoA isomerase: fadB.
* Propenoyl-CoA <=> Propanoyl-CoA. Propanoyl-CoA + NADP+ <=> Propenoyl-CoA + NADPH + H+ (R00919, EC 1.3.1.-). Catalysed by acrylyl-CoA reductase (NADPH): VC0395_A2493.
* Acetaldehyde <=> Acetyl-CoA. Acetaldehyde + CoA + NAD+ <=> Acetyl-CoA + NADH + H+ (R00228, EC 1.2.1.10). Catalysed by acetaldehyde dehydrogenase / alcohol dehydrogenase: adhE (VC0395_A1619).
* 3-Oxo-OPC8-CoA <=> OPC6-CoA. OPC6-CoA + Acetyl-CoA <=> CoA + 3-Oxo-OPC8-CoA (R07891, EC 2.3.1.16). Catalysed by acetyl-CoA acyltransferase: hadHB, fadA.
* 3-Oxo-OPC6-CoA <=> OPC4-CoA. OPC4-CoA + Acetyl-CoA <=> CoA + 3-Oxo-OPC6-CoA (R07895, EC 2.3.1.16). Catalysed by acetyl-CoA acyltransferase: hadHB, fadA.
* 3-Oxo-OPC4-CoA <=> (+)-7-Isojasmonic acid CoA. (+)-7-Isojasmonic acid CoA + Acetyl-CoA <=> CoA + 3-Oxo-OPC4-CoA (R07899, EC 2.3.1.16). Catalysed by acetyl-CoA acyltransferase: hadHB, fadA.
* Acetoacetyl-CoA <=> (R)-3-Hydroxybutanoyl-CoA. (R)-3-Hydroxybutanoyl-CoA + NADP+ <=> Acetoacetyl-CoA + NADPH + H+ (R01977, EC 1.1.1.36). Catalysed by acetoacetyl-CoA reductase: VC0395_0631.
* 2-Oxoglutarate <=> L-Glutamate. L-Glutamate + NADP+ + H2O <=> 2-Oxoglutarate + Ammonia + NADPH + H+ (R00248, EC 1.4.1.13). Catalysed by glutamate synthase (NADPH) large chain: gltB-1 (VC0395_A1952), gltB-2 (VC0395_A1954); glutamate synthase (NADPH) small chain: gltD-1 (VC0395_A1953), gltD-2 (VC0395_A1955).
* 5'-Methylthioadenosine <=> 5-Methylthio-D-ribose. 5'-Methylthioadenosine + H2O <=> Adenine + 5-Methylthio-D-ribose (R01401, EC 3.2.2.9). Catalysed by adenosylhomocysteine nucleosidase: pfs.
* 5'-Methylthioadenosine <=> S-Methyl-5-thio-D-ribose 1-phosphate. 5'-Methylthioadenosine + Orthophosphate <=> Adenine + S-Methyl-5-thio-D-ribose 1-phosphate (R01402, EC 2.4.2.28). Catalysed by purine-nucleoside/S-methyl-5'-thioadenosine phosphorylase / adenosine deaminase: VC0395_A0239.
* 4-Methylthio-2-oxobutanoic acid <=> L-Methionine. 4-Methylthio-2-oxobutanoic acid + L-Glutamate <=> L-Methionine + 2-Oxoglutarate (R07396, EC 2.6.1.57). Catalysed by aromatic-amino-acid transaminase: aspC.
* (S)-3-Hydroxy-3-methylglutaryl-CoA <=> (R)-Mevalonate. (R)-Mevalonate + CoA + 2 NADP+ <=> (S)-3-Hydroxy-3-methylglutaryl-CoA + 2 NADPH + 2 H+ (R02082, EC 1.1.1.34). Catalysed by hydroxymethylglutaryl-CoA reductase (NADPH): VC0395_0662.
* trans-Anhydromevalonate 5-phosphate <=> Isopentenyl phosphate. trans-Anhydromevalonate 5-phosphate <=> Isopentenyl phosphate + CO2 (R12895, EC 4.1.1.126). Catalysed by flavin prenyltransferase: ubiX.
* 5-Oxopentanoate <=> Glutarate. 5-Oxopentanoate + NAD+ + H2O <=> Glutarate + NADH + H+ (R02401, EC 1.2.1.20). Catalysed by succinate-semialdehyde dehydrogenase / glutarate-semialdehyde dehydrogenase: gabD.
* (S)-2-Hydroxyglutarate <=> 2-Oxoglutarate. (S)-2-Hydroxyglutarate + Quinone <=> 2-Oxoglutarate + Hydroquinone (R12217, EC 1.1.5.13). Catalysed by (S)-2-hydroxyglutarate dehydrogenase: VC0395_1130.
* L-Lysine <=> D-Lysine (R00460, EC 5.1.1.10). Catalysed by amino-acid racemase: VC0395_A0930.
* (R)-2-Hydroxyglutarate <=> 2-Oxoglutarate (R13036, EC 1.1.-.-). Catalysed by (R)-2-hydroxyglutarate dehydrogenase: VC0395_A0818.
* Uridine <=> alpha-D-Ribose 1-phosphate. Uridine + Orthophosphate <=> Uracil + alpha-D-Ribose 1-phosphate (R01876, EC 2.4.2.2, 2.4.2.3). Catalysed by uridine phosphorylase: udp-2 (VC0395_0004), udp-1 (VC0395_A0552); purine/pyrimidine-nucleoside phosphorylase: VC0395_0270.
* UDP-glucose <=> UDP-glucuronate. UDP-glucose + H2O + 2 NAD+ <=> UDP-glucuronate + 2 NADH + 2 H+ (R00286, EC 1.1.1.22). Catalysed by UDPglucose 6-dehydrogenase: ugd (VC0395_0720).
* 5-Carboxy-2-pentenoyl-CoA <=> (3S)-3-Hydroxyadipyl-CoA. 5-Carboxy-2-pentenoyl-CoA + H2O <=> (3S)-3-Hydroxyadipyl-CoA (R06942, EC 4.2.1.17). Catalysed by 3-hydroxyacyl-CoA dehydrogenase / enoyl-CoA hydratase / 3-hydroxybutyryl-CoA epimerase: yfcX; 3-hydroxyacyl-CoA dehydrogenase / enoyl-CoA hydratase / 3-hydroxybutyryl-CoA epimerase / enoyl-CoA isomerase: fadB.
* (3S)-3-Hydroxyadipyl-CoA <=> 3-Oxoadipyl-CoA. (3S)-3-Hydroxyadipyl-CoA + NAD+ <=> 3-Oxoadipyl-CoA + NADH + H+ (R06941, EC 1.1.1.35). Catalysed by 3-hydroxyacyl-CoA dehydrogenase / enoyl-CoA hydratase / 3-hydroxybutyryl-CoA epimerase: yfcX; 3-hydroxyacyl-CoA dehydrogenase / enoyl-CoA hydratase / 3-hydroxybutyryl-CoA epimerase / enoyl-CoA isomerase: fadB.
* 3-Oxoadipyl-CoA <=> Succinyl-CoA. Succinyl-CoA + Acetyl-CoA <=> CoA + 3-Oxoadipyl-CoA (R00829, EC 2.3.1.16). Catalysed by acetyl-CoA acyltransferase: hadHB, fadA.
* Coproporphyrin III <=> Fe-coproporphyrin III. Fe-coproporphyrin III + 2 H+ <=> Coproporphyrin III + Fe2+ (R11329, EC 4.99.1.9). Catalysed by protoporphyrin/coproporphyrin ferrochelatase: hemH.
* L-Leucine <=> 4-Methyl-2-oxopentanoate. L-Leucine + 2-Oxoglutarate <=> 4-Methyl-2-oxopentanoate + L-Glutamate (R01090, EC 2.6.1.42). Catalysed by branched-chain amino acid aminotransferase: ilvE.
* Oxaloacetate <=> L-Aspartate. L-Aspartate + 2-Oxoglutarate <=> Oxaloacetate + L-Glutamate (R00355, EC 2.6.1.1). Catalysed by aspartate aminotransferase: VC0395_0447.
* Pyruvate <=> L-Alanine. L-Alanine + 2-Oxoglutarate <=> Pyruvate + L-Glutamate (R00258, EC 2.6.1.2). Catalysed by alanine-synthesizing transaminase: VC0395_A1563.
* N-Acetyl-L-citrulline <=> L-Citrulline. N-Acetyl-L-citrulline + H2O <=> Acetate + L-Citrulline (R09107, EC 3.5.1.16). Catalysed by acetylornithine deacetylase: argE.
* Anthraniloyl-CoA <=> 2-Methylquinolin-4-ol. Anthraniloyl-CoA + 2 Malonyl-CoA <=> 2-Methylquinolin-4-ol + 3 CO2 + 3 CoA (R12049, EC 2.3.1.-). Catalysed by acyl carrier protein: acp (VC0395_A1606), VC0395_A2628.
* Indoleglycerol phosphate <=> Indole. Indoleglycerol phosphate <=> Indole + D-Glyceraldehyde 3-phosphate (R02340, EC 4.2.1.20). Catalysed by tryptophan synthase alpha chain: trpA; tryptophan synthase beta chain: trpB.
* Acetate <=> Acetyl-CoA. ATP + Acetate + CoA <=> AMP + Diphosphate + Acetyl-CoA (R00235, EC 6.2.1.1). Catalysed by acetyl-CoA synthetase: acs-1 (VC0395_A2691).
* 5,10-Methylenetetrahydrofolate <=> 5-Methyltetrahydrofolate. 5-Methyltetrahydrofolate + NAD+ <=> 5,10-Methylenetetrahydrofolate + NADH + H+ (R07168, EC 1.5.1.54). Catalysed by methylenetetrahydrofolate reductase (NADH): metF (VC0395_A2258).
* L-Lysine <=> Cadaverine. L-Lysine <=> Cadaverine + CO2 (R00462, EC 4.1.1.18). Catalysed by lysine decarboxylase: cadA (VC0395_A2658).
* Thiamin monophosphate <=> Thiamine. Thiamin monophosphate + H2O <=> Thiamine + Orthophosphate (R02135, EC 3.1.3.100). Catalysed by ribosome biogenesis GTPase / thiamine phosphate phosphatase: rsgA (VC0395_A2742).
* 2-trans,6-trans-Farnesal <=> Farnesoic acid. 2-trans,6-trans-Farnesal + NAD+ + H2O <=> Farnesoic acid + NADH + H+ (R08146, EC 1.2.1.3). Catalysed by aldehyde dehydrogenase (NAD+): aldA-1 (VC0395_A0344), aldA-2 (VC0395_A1414).
* Starch <=> Maltodextrin. Starch + n H2O <=> (n+1) Maltodextrin (R11261, EC 3.2.1.68). Catalysed by isoamylase: glgX (VC0395_0212).
* L-Threonine <=> 2-Oxobutanoate. L-Threonine <=> 2-Oxobutanoate + Ammonia (R00996, EC 4.3.1.19). Catalysed by threonine dehydratase: ilvA (VC0395_A2492).
* (Gal)1 (GlcNAc)2 (S)1 <=> (Gal)1 (GlcNAc)1 (S)1. G13074 + H2O <=> G01391 + N-Acetyl-D-glucosamine (R07809, EC 3.2.1.52). Catalysed by hexosaminidase: chb-1 (VC0395_A0142), chb-2 (VC0395_A1809).
* (Gal)1 (GlcNAc)2 (S)2 <=> (Gal)1 (GlcNAc)1 (S)1. G13073 + H2O <=> G01391 + N-Acetyl-D-glucosamine 6-sulfate (R07810, EC 3.2.1.52). Catalysed by hexosaminidase: chb-1, chb-2.
* 7,8-Dihydroneopterin 3'-triphosphate <=> 6-Pyruvoyltetrahydropterin. 7,8-Dihydroneopterin 3'-triphosphate <=> 6-Pyruvoyltetrahydropterin + Triphosphate (R04286, EC 4.2.3.12). Catalysed by 6-pyruvoyltetrahydropterin/6-carboxytetrahydropterin synthase: VC0395_A0917.
* N-Acetyl-D-mannosamine <=> N-Acetyl-D-mannosamine 6-phosphate. ATP + N-Acetyl-D-mannosamine <=> ADP + N-Acetyl-D-mannosamine 6-phosphate (R02705, EC 2.7.1.60). Catalysed by N-acylmannosamine kinase: VC0395_A1379.
* Ammonia <=> L-Glutamine. ATP + L-Glutamate + Ammonia <=> ADP + Orthophosphate + L-Glutamine (R00253, EC 6.3.1.2). Catalysed by glutamine synthetase: glnA (VC0395_A2318).
* (2R)-3-Sulfolactate <=> 3-Sulfopyruvate. (2R)-3-Sulfolactate + NAD+ <=> 3-Sulfopyruvate + NADH + H+ (R07136, EC 1.1.1.37). Catalysed by malate dehydrogenase: mdh.
* O-Phospho-L-homoserine <=> L-Threonine. O-Phospho-L-homoserine + H2O <=> L-Threonine + Orthophosphate (R01466, EC 4.2.3.1). Catalysed by threonine synthase: thrC (VC0395_A1941).
* Reduced FMN <=> FMN. Reduced FMN + NAD+ <=> FMN + NADH + H+ (R05705, EC 1.5.1.41). Catalysed by NAD(P)H-flavin reductase: VC0395_A2704.
* 5-Carboxymethyl-2-hydroxymuconate <=> 5-Carboxy-2-oxohept-3-enedioate (R04379, EC 5.3.3.10). Catalysed by 5-carboxymethyl-2-hydroxymuconate isomerase: VC0395_A2242.
* 1-Dephospho-KDO2-lipid A <=> 1-PEtN-KDO2-lipid A. Phosphatidylethanolamine + 1-Dephospho-KDO2-lipid A <=> Diacylglycerol + 1-PEtN-KDO2-lipid A (R12202, EC 2.7.8.43). Catalysed by lipid A ethanolaminephosphotransferase: VC0395_0141.
* 4'-Dephosphorylated 1-PEtN-KDO-lipid A <=> H. pylori KDO-lipid A. 4'-Dephosphorylated 1-PEtN-KDO-lipid A + H2O <=> H. pylori KDO-lipid A + (R)-3-(Tetradecanoyloxy)hexadecanoic acid (R12204, EC 3.1.1.-). Catalysed by lipid A 3-O-deacylase: VC0395_A1458.
* L-Serine <=> Pyruvate. L-Serine <=> Pyruvate + Ammonia (R00220, EC 4.3.1.17, 4.3.1.19). Catalysed by L-serine dehydratase: sdaA-2 (VC0395_0608), sdaA-1 (VC0395_A0918); threonine dehydratase: ilvA.
* 3-Aminopropanal <=> beta-Alanine. 3-Aminopropanal + NAD+ + H2O <=> beta-Alanine + NADH + H+ (R00904, EC 1.2.1.3). Catalysed by aldehyde dehydrogenase (NAD+): aldA-1, aldA-2.
* 8-Amino-7-(carboxyamino)nonanoate <=> Dethiobiotin. 8-Amino-7-(carboxyamino)nonanoate + ATP <=> Dethiobiotin + ADP + Orthophosphate (R12934, EC 6.3.3.3). Catalysed by dethiobiotin synthetase: bioD.

Name of this pathway: Metabolic pathways - Vibrio cholerae O1 O395
KEGG pathway vco01100
